A KEGG organism pathway
Organism: Diaphorobacter sp. MNS-0 (Prokaryotes > Bacteria > Betaproteobacteria > Diaphorobacter)
The steps and any description are KEGG's general ones. This genome's genes are matched to them by orthology.
Only part of this genome's gene assignments is listed here.

## Reactions
  L-Glutamate => L-Glutamyl 5-phosphate. ATP + L-Glutamate <=> ADP + L-Glutamyl 5-phosphate (R00239, EC 2.7.2.11). Catalysed by glutamate 5-kinase: proB (K2L43_04415).

This pathway is Carbapenem biosynthesis - Diaphorobacter sp. MNS-0.
KEGG pathway dim00332
Class: Metabolism > Biosynthesis of other secondary metabolites
